iGEL601 (margu2/iGEL604-GEM): Inositol phosphate metabolism
Organism: an organism or community that the file does not name
6 reactions and 5 genes.
The model file names no subsystems; reactions are grouped by the subsystem or pathway that their identifiers have in BiGG, VMH, KEGG or MetaCyc, so a group may be only a fragment of its pathway.

1. 1D-myo-inositol 1-phosphate phosphohydrolase (R01185)
   H2O + Inositol 1-phosphate → Orthophosphate + myo-Inositol
   Genes: IB49_15620

2. 1D-myo-inositol 4-phosphate phosphohydrolase (R01186)
   H2O + myo-Inositol 4-phosphate → Orthophosphate + myo-Inositol
   Genes: IB49_15620

3. ATP:5-dehydro-2-deoxy-D-gluconate 6-phosphotransferase (R05661)
   ATP + 2-Deoxy-5-keto-D-gluconic acid ⇌ ADP + 2-Deoxy-5-keto-D-gluconic acid 6-phosphate
   Genes: IB49_01640

4. 2-Deoxy-5-keto-D-gluconic acid 6-phosphate Dihydroxyacetone phosphate-lyase (R05378)
   2-Deoxy-5-keto-D-gluconic acid 6-phosphate ⇌ Glycerone phosphate + 3-Oxopropanoate
   Genes: IB49_09485

5. 1D-chiro-inositol:NAD+ oxidoreductase (R09951)
   NAD+ + 1D-chiro-Inositol ⇌ NADH + H+ + 1-Keto-D-chiro-inositol
   Genes: IB49_02295

6. scyllo-inositol:NADP+ oxidoreductase (R09954)
   NADP+ + scyllo-Inositol ⇌ NADPH + H+ + 2,4,6/3,5-Pentahydroxycyclohexanone
   Genes: IB49_08635